437897.506 (emmamglass/ProbioticsAndWomensHealth): Cysteine and methionine metabolism
Organism: Megamonas funiformis
27 reactions and 37 genes.
The model file names no subsystems; reactions are grouped by the subsystem or pathway that their identifiers have in BiGG, VMH, KEGG or MetaCyc, so a group may be only a fragment of its pathway.
Identifiers like mfun:GXM21_10725 are KEGG genes, often of other species, which seem to stand in for this genome's matching genes.

1. L-Serine hydro-lyase (deaminating) (rxn00426_c), EC 4.3.1.17
   L-Serine <-> Dehydroalanine + H2O  (cytosol)
   Genes: mfun:GXM21_10725 or mhg:MHY_01090

2. L-Cystine L-Cysteine-Lyase (Deaminating) (rxn01735_c), EC 4.4.1.1, 4.4.1.8
   L-Cystine + H2O <-> Thiocysteine + NH3 + Pyruvate  (cytosol)
   Genes: mfun:GXM21_11840 or tta:Theth_1508

3. 3-Mercaptopyruvate:cyanide sulfurtransferase (rxn02229_c), EC 2.8.1.2
   Sulfite + Mercaptopyruvate <-> Pyruvate + H2S2O3  (cytosol)
   Genes: ipo:Ilyop_2771

4. Beta-cystathionase (rxn30634_c), EC 4.4.1.8
   (2R)-2-azaniumyl-4-{[(2R)-2-azaniumyl-2-carboxylatoethyl]sulfanyl}butanoate + H2O -> NH3 + Pyruvate + Homocysteine  (cytosol)
   Genes: mfun:GXM21_11840 or tta:Theth_1508

5. 5-Methyltetrahydrofolate:L-homocysteine S-methyltransferase (rxn35345_c), EC 2.1.1.13
   Homocysteine + 5-Methyltetrahydrofolate <-> L-Methionine + Tetrahydrofolate  (cytosol)
   Genes: eel:EUBELI_01383 or daa:AKL17_2636 or mfun:GXM21_12395

6. L-Methionine methanethiol-lyase (deaminating) (rxn30731_c), EC 4.4.1.11
   H2O + L-Methionine -> MTTL + NH3 + 2-Oxobutyrate  (cytosol)
   Genes: cbi:CLJ_B0032 or psos:POS17_3652

7. Methionine Adenosyltransferase (rxn28979_c), EC 2.5.1.6
   H2O + ATP + L-Methionine -> Phosphate + PPi + S-Adenosyl-L-methionine + H+  (cytosol)
   Genes: mfun:GXM21_05265

8. Adenosylmethionine Decarboxylase (rxn32132_c), EC 4.1.1.50
   S-Adenosyl-L-methionine + H+ -> S-Adenosylmethioninamine + CO2  (cytosol)
   Genes: mfun:GXM21_03700 or mfun:GXM21_01725

9. Putrescine Aminopropyltransferase (rxn28988_c), EC 2.5.1.16
   Putrescine + S-Adenosylmethioninamine <-> H+ + 5-Methylthioadenosine + Spermidine  (cytosol)
   Genes: mhg:MHY_16150

10. S-Adenosylmethioninamine:Spermidine 3-Aminopropyltransferase (rxn34576_c), EC 2.5.1.16, 2.5.1.22
   Spermine + H+ + 5-Methylthioadenosine <-> Spermidine + S-Adenosylmethioninamine  (cytosol)
   Genes: mhg:MHY_16150

11. DNA (cytosine-5-)-methyltransferase (rxn35283_c), EC 2.1.1.37
   DNA cytosine + S-Adenosyl-L-methionine <-> DNA 5-methylcytosine + S-Adenosyl-homocysteine + H+  (cytosol)
   Genes: ere:EUBREC_0628 or gle:CJD39_08640 or echg:FY206_05140 or ank:AnaeK_3948 or bhy:BHWA1_00699

12. ADENOSYLHOMOCYSTEINASE-RXN (rxn33400_c), EC 3.3.1.1
   H2O + S-Adenosyl-homocysteine <-> Homocysteine + Adenosine  (cytosol)
   Genes: mhg:MHY_23100

13. 2-keto-4-methylthiobutyrate transamination (rxn32249_c), EC 2.6.1.5, 2.6.1.57
   L-Glutamate + 4-methylthio 2-oxobutyrate <-> 2-Oxoglutarate + L-Methionine  (cytosol)
   Genes: mdv:C5Q96_00430 or mfun:GXM21_09695

14. L-Cysteate:2-oxoglutarate aminotransferase (rxn33740_c), EC 2.6.1.1
   L-Cysteate + 2-Oxoglutarate <-> 3-Sulfopyruvate + L-Glutamate  (cytosol)
   Genes: mfun:GXM21_09470

15. 3-Sulfino-L-Alanine:2-Oxoglutarate Aminotransferase (rxn33295_c), EC 2.6.1.1
   3-Sulfinoalanine + 2-Oxoglutarate <-> 3-Sulfinopyruvate + L-Glutamate  (cytosol)
   Genes: mfun:GXM21_09470

16. CGT (rxn34671_c), EC 2.6.1.1, 2.6.1.3
   Mercaptopyruvate + L-Glutamate <-> 2-Oxoglutarate + L-Cysteine  (cytosol)
   Genes: mfun:GXM21_09470

17. L-Cysteine Hydrogen-Sulfide-Lyase (Deaminating; Pyruvate-Forming) (rxn33352_c), EC 4.1.99.1, 4.4.1.1, 4.4.1.28
   L-Cysteine + H2O -> H2S + NH3 + Pyruvate + H+  (cytosol)
   Genes: mfun:GXM21_11840 or mfe:Mefer_1194 or tta:Theth_1508

18. O-Acetyl-L-Homoserine:Hydrogen Sulfide S-(3-Amino-3-Carboxypropyl)Transferase (rxn35281_c), EC 2.5.1.49, 4.2.99.10
   O-Acetyl-L-homoserine + H2S -> Acetate + Homocysteine  (cytosol)
   Genes: mfun:GXM21_08545 or mfun:GXM21_02910

19. Cysteine Synthase (rxn32343_c), EC 2.5.1.47, 2.5.1.65
   H2S + O-Acetyl-L-serine -> Acetate + L-Cysteine  (cytosol)
   Genes: mfun:GXM21_02915

20. (R)-2-hydroxyacid:NAD+ oxidoreductase (rxn04934_c), EC 1.1.1.272, 1.1.1.337
   (2R)-3-Sulfolactate + NAD <-> NADH + H+ + 3-Sulfopyruvate  (cytosol)
   Genes: mhg:MHY_19490

21. 3-Mercaptolactate:NAD+ oxidoreductase (rxn02228_c), EC 1.1.1.27
   3-Mercaptolactate + NAD <-> NADH + H+ + Mercaptopyruvate  (cytosol)
   Genes: mhg:MHY_00870 or mhg:MHY_21420 or mfun:GXM21_10970

22. 1,2-Dihydroxy-5-(Methylthio)Pent-1-En-3-One:Oxygen Oxidoreductase (rxn32462_c), EC 1.13.11.54
   1,2-dihydroxy-3-keto-5-methylthiopentene + O2 -> 4-methylthio 2-oxobutyrate + Formate + 2 H+  (cytosol)
   Genes: mfun:GXM21_10990

23. Serine Acetyltransferase (rxn27109_c), EC 2.3.1.30
   Acetyl-CoA + L-Serine <-> CoA + O-Acetyl-L-serine  (cytosol)
   Genes: bsym:CIT39_05030 or mfun:GXM21_08715

24. S-Methyl-5'-Thioadenosine:Phosphate S-Methyl-5-Thio-Alpha-D-Ribosyl-Transferase (rxn01022_c), EC 2.4.2.28
   methylthioribose-1-phosphate + Adenine -> Phosphate + 5-Methylthioadenosine  (cytosol)
   Genes: mfun:GXM21_06130

25. 5-Methylthio-5-deoxy-D-ribose-1-phosphate ketol-isomerase (rxn03057_c), EC 5.3.1.23
   methylthioribose-1-phosphate <-> methylthioribulose-1-phosphate  (cytosol)
   Genes: aae:aq_2114

26. Homoserine O-Succinyltransferase (rxn33981_c), EC 2.3.1.46
   Succinyl-CoA + L-Homoserine -> O-Succinyl-L-homoserine + CoA  (cytosol)
   Genes: mhg:MHY_06290

27. Acetyl-CoA:L-homoserine O-acetyltransferase (rxn01303_c), EC 2.3.1.31
   Acetyl-CoA + L-Homoserine -> CoA + O-Acetyl-L-homoserine  (cytosol)
   Genes: mhg:MHY_06290